One carbon pool by folate in Chlamydia trachomatis D/UW-3/CX
Subsystem of KBase model GCF_000008725.1, a genome-scale metabolic model of Chlamydia trachomatis D/UW-3/CX. It holds 6 reactions and 3 genes.
The model file names no subsystems; reactions are grouped by the subsystem or pathway that their identifiers have in BiGG, VMH, KEGG or MetaCyc, so a group may be only a fragment of its pathway.

reaction | equation | compartment | EC | gene rule | PMID
5,10-methylenetetrahydrofolate:NADP+ oxidoreductase | NADP + 5-10-Methylenetetrahydrofolate ⇌ NADPH + 5-10-Methenyltetrahydrofolate | cytosol | 1.5.1.5 | folD [CT_078] | -
5,10-Methenyltetrahydrofolate 5-hydrolase(decyclizing) | H2O + 5-10-Methenyltetrahydrofolate ⇌ H+ + 10-Formyltetrahydrofolate | cytosol | 3.5.4.9 | folD [CT_078] | -
5-Formyltetrahydrofolate cyclo-ligase (ADP-forming) | ATP + 5-Formyltetrahydrofolate → ADP + Phosphate + 5-10-Methenyltetrahydrofolate | cytosol | 6.3.3.2 | ygfA [CT_649] | -
5,6,7,8-Tetrahydrofolate:NADP+ oxidoreductase | NADP + Tetrahydrofolate ⇌ NADPH + H+ + Dihydrofolate | cytosol | 1.5.1.3 | folA [CT_612] | -
Dihydrofolate:NADP+ oxidoreductase | NADP + Dihydrofolate ⇌ NADPH + H+ + Folate | cytosol | 1.5.1.3 | folA [CT_612] | -
5-methyltetrahydrofolate:NAD+ oxidoreductase | NADH + H+ + 5-10-Methylenetetrahydrofolate → NAD + 5-Methyltetrahydrofolate | cytosol | 1.5.1.20 | - | -

Genes: folD, ygfA, folA